# Fatty acid metabolism - Pseudodesulfovibrio mercurii
KEGG pathway ddn01212
Organism: Pseudodesulfovibrio mercurii (Prokaryotes > Bacteria > Thermodesulfobacteriota > Pseudodesulfovibrio)
Genes are placed on KEGG's reference pathway by orthology. The organism may not use every step.
Only part of this genome's gene assignments is listed here.
Class: Pathway map

## Fatty acid biosynthesis, elongation (module M00083, complete in this genome)
(1) Acetyl-[acyl-carrier protein] + Malonyl-[acyl-carrier protein] => Acetoacetyl-[acp]. Acetyl-[acyl-carrier protein] + Malonyl-[acyl-carrier protein] <=> Acetoacetyl-[acp] + CO2 + Acyl-carrier protein (R04355, EC 2.3.1.179). Catalysed by 3-oxoacyl-[acyl-carrier-protein] synthase II: DND132_1654.
(2) Acetoacetyl-[acp] => (3R)-3-Hydroxybutanoyl-[acyl-carrier protein]. (3R)-3-Hydroxybutanoyl-[acyl-carrier protein] + NADP+ <=> Acetoacetyl-[acp] + NADPH + H+ (R04533, EC 1.1.1.100). Catalysed by 3-oxoacyl-[acyl-carrier protein] reductase: DND132_1656.
(3) (3R)-3-Hydroxybutanoyl-[acyl-carrier protein] => But-2-enoyl-[acyl-carrier protein]. (3R)-3-Hydroxybutanoyl-[acyl-carrier protein] <=> But-2-enoyl-[acyl-carrier protein] + H2O (R04428, EC 4.2.1.59). Catalysed by 3-hydroxyacyl-[acyl-carrier-protein] dehydratase: DND132_0624.
(4) But-2-enoyl-[acyl-carrier protein] => Butyryl-[acp]. Butyryl-[acp] + NAD+ <=> But-2-enoyl-[acyl-carrier protein] + NADH + H+ (R04429, EC 1.3.1.9). Catalysed by enoyl-[acyl-carrier protein] reductase I: DND132_2290. Alternatively: Butyryl-[acp] + NADP+ <=> But-2-enoyl-[acyl-carrier protein] + NADPH + H+ (R04430, EC 1.3.1.10). Catalysed by enoyl-[acyl-carrier protein] reductase I: DND132_2290.
(5) Butyryl-[acp] + Malonyl-[acyl-carrier protein] => 3-Oxohexanoyl-[acp]. Butyryl-[acp] + Malonyl-[acyl-carrier protein] <=> 3-Oxohexanoyl-[acp] + CO2 + Acyl-carrier protein (R04952, EC 2.3.1.179). Catalysed by 3-oxoacyl-[acyl-carrier-protein] synthase II: DND132_1654.
(6) 3-Oxohexanoyl-[acp] => (3R)-3-Hydroxyhexanoyl-[acyl-carrier protein]. (3R)-3-Hydroxyhexanoyl-[acyl-carrier protein] + NADP+ <=> 3-Oxohexanoyl-[acp] + NADPH + H+ (R04953, EC 1.1.1.100). Catalysed by 3-oxoacyl-[acyl-carrier protein] reductase: DND132_1656.
(7) (3R)-3-Hydroxyhexanoyl-[acyl-carrier protein] => trans-Hex-2-enoyl-[acp]. (3R)-3-Hydroxyhexanoyl-[acyl-carrier protein] <=> trans-Hex-2-enoyl-[acp] + H2O (R04954, EC 4.2.1.59). Catalysed by 3-hydroxyacyl-[acyl-carrier-protein] dehydratase: DND132_0624.
(8) trans-Hex-2-enoyl-[acp] => Hexanoyl-[acp]. Hexanoyl-[acp] + NAD+ <=> trans-Hex-2-enoyl-[acp] + NADH + H+ (R04955, EC 1.3.1.9). Catalysed by enoyl-[acyl-carrier protein] reductase I: DND132_2290. Alternatively: Hexanoyl-[acp] + NADP+ <=> trans-Hex-2-enoyl-[acp] + NADPH + H+ (R04956, EC 1.3.1.10). Catalysed by enoyl-[acyl-carrier protein] reductase I: DND132_2290.
(9) Hexanoyl-[acp] + Malonyl-[acyl-carrier protein] => 3-Oxooctanoyl-[acp]. Hexanoyl-[acp] + Malonyl-[acyl-carrier protein] <=> 3-Oxooctanoyl-[acp] + CO2 + Acyl-carrier protein (R04957, EC 2.3.1.179). Catalysed by 3-oxoacyl-[acyl-carrier-protein] synthase II: DND132_1654.
(10) 3-Oxooctanoyl-[acp] => (3R)-3-Hydroxyoctanoyl-[acyl-carrier protein]. (3R)-3-Hydroxyoctanoyl-[acyl-carrier protein] + NADP+ <=> 3-Oxooctanoyl-[acp] + NADPH + H+ (R04536, EC 1.1.1.100). Catalysed by 3-oxoacyl-[acyl-carrier protein] reductase: DND132_1656.
(11) (3R)-3-Hydroxyoctanoyl-[acyl-carrier protein] => trans-Oct-2-enoyl-[acp]. (3R)-3-Hydroxyoctanoyl-[acyl-carrier protein] <=> trans-Oct-2-enoyl-[acp] + H2O (R04537, EC 4.2.1.59). Catalysed by 3-hydroxyacyl-[acyl-carrier-protein] dehydratase: DND132_0624.
(12) trans-Oct-2-enoyl-[acp] => Octanoyl-[acp]. Octanoyl-[acp] + NAD+ <=> trans-Oct-2-enoyl-[acp] + NADH + H+ (R04958, EC 1.3.1.9). Catalysed by enoyl-[acyl-carrier protein] reductase I: DND132_2290. Alternatively: Octanoyl-[acp] + NADP+ <=> trans-Oct-2-enoyl-[acp] + NADPH + H+ (R04959, EC 1.3.1.10). Catalysed by enoyl-[acyl-carrier protein] reductase I: DND132_2290.
(13) Octanoyl-[acp] + Malonyl-[acyl-carrier protein] => 3-Oxodecanoyl-[acp]. Octanoyl-[acp] + Malonyl-[acyl-carrier protein] <=> 3-Oxodecanoyl-[acp] + CO2 + Acyl-carrier protein (R04960, EC 2.3.1.179). Catalysed by 3-oxoacyl-[acyl-carrier-protein] synthase II: DND132_1654.
(14) 3-Oxodecanoyl-[acp] => (3R)-3-Hydroxydecanoyl-[acyl-carrier protein]. (3R)-3-Hydroxydecanoyl-[acyl-carrier protein] + NADP+ <=> 3-Oxodecanoyl-[acp] + NADPH (R04534, EC 1.1.1.100). Catalysed by 3-oxoacyl-[acyl-carrier protein] reductase: DND132_1656.
(15) (3R)-3-Hydroxydecanoyl-[acyl-carrier protein] => trans-Dec-2-enoyl-[acp]. (3R)-3-Hydroxydecanoyl-[acyl-carrier protein] <=> trans-Dec-2-enoyl-[acp] + H2O (R04535, EC 4.2.1.59). Catalysed by 3-hydroxyacyl-[acyl-carrier-protein] dehydratase: DND132_0624.
(16) trans-Dec-2-enoyl-[acp] => Decanoyl-[acp]. Decanoyl-[acp] + NAD+ <=> trans-Dec-2-enoyl-[acp] + NADH + H+ (R04961, EC 1.3.1.9). Catalysed by enoyl-[acyl-carrier protein] reductase I: DND132_2290. Alternatively: Decanoyl-[acp] + NADP+ <=> trans-Dec-2-enoyl-[acp] + NADPH + H+ (R04962, EC 1.3.1.10). Catalysed by enoyl-[acyl-carrier protein] reductase I: DND132_2290.
(17) Decanoyl-[acp] + Malonyl-[acyl-carrier protein] => 3-Oxododecanoyl-[acp]. Decanoyl-[acp] + Malonyl-[acyl-carrier protein] <=> 3-Oxododecanoyl-[acp] + CO2 + Acyl-carrier protein (R04963, EC 2.3.1.179). Catalysed by 3-oxoacyl-[acyl-carrier-protein] synthase II: DND132_1654.
(18) 3-Oxododecanoyl-[acp] => (3R)-3-Hydroxydodecanoyl-[acyl-carrier protein]. (3R)-3-Hydroxydodecanoyl-[acyl-carrier protein] + NADP+ <=> 3-Oxododecanoyl-[acp] + NADPH + H+ (R04964, EC 1.1.1.100). Catalysed by 3-oxoacyl-[acyl-carrier protein] reductase: DND132_1656.
(19) (3R)-3-Hydroxydodecanoyl-[acyl-carrier protein] => trans-Dodec-2-enoyl-[acp]. (3R)-3-Hydroxydodecanoyl-[acyl-carrier protein] <=> trans-Dodec-2-enoyl-[acp] + H2O (R04965, EC 4.2.1.59). Catalysed by 3-hydroxyacyl-[acyl-carrier-protein] dehydratase: DND132_0624.
(20) trans-Dodec-2-enoyl-[acp] => Dodecanoyl-[acyl-carrier protein]. Dodecanoyl-[acyl-carrier protein] + NAD+ <=> trans-Dodec-2-enoyl-[acp] + NADH + H+ (R04724, EC 1.3.1.9). Catalysed by enoyl-[acyl-carrier protein] reductase I: DND132_2290. Alternatively: Dodecanoyl-[acyl-carrier protein] + NADP+ <=> trans-Dodec-2-enoyl-[acp] + NADPH + H+ (R04725, EC 1.3.1.10). Catalysed by enoyl-[acyl-carrier protein] reductase I: DND132_2290.
(21) Dodecanoyl-[acyl-carrier protein] + Malonyl-[acyl-carrier protein] => 3-Oxotetradecanoyl-[acp]. Dodecanoyl-[acyl-carrier protein] + Malonyl-[acyl-carrier protein] <=> 3-Oxotetradecanoyl-[acp] + CO2 + Acyl-carrier protein (R04726, EC 2.3.1.179). Catalysed by 3-oxoacyl-[acyl-carrier-protein] synthase II: DND132_1654.
(22) 3-Oxotetradecanoyl-[acp] => (3R)-3-Hydroxytetradecanoyl-[acyl-carrier protein]. (3R)-3-Hydroxytetradecanoyl-[acyl-carrier protein] + NADP+ <=> 3-Oxotetradecanoyl-[acp] + NADPH + H+ (R04566, EC 1.1.1.100). Catalysed by 3-oxoacyl-[acyl-carrier protein] reductase: DND132_1656.
(23) (3R)-3-Hydroxytetradecanoyl-[acyl-carrier protein] => trans-Tetradec-2-enoyl-[acp]. (3R)-3-Hydroxytetradecanoyl-[acyl-carrier protein] <=> trans-Tetradec-2-enoyl-[acp] + H2O (R04568, EC 4.2.1.59). Catalysed by 3-hydroxyacyl-[acyl-carrier-protein] dehydratase: DND132_0624.
(24) trans-Tetradec-2-enoyl-[acp] => Tetradecanoyl-[acp]. Tetradecanoyl-[acp] + NAD+ <=> trans-Tetradec-2-enoyl-[acp] + NADH + H+ (R04966, EC 1.3.1.9). Catalysed by enoyl-[acyl-carrier protein] reductase I: DND132_2290. Alternatively: Tetradecanoyl-[acp] + NADP+ <=> trans-Tetradec-2-enoyl-[acp] + NADPH + H+ (R04967, EC 1.3.1.10). Catalysed by enoyl-[acyl-carrier protein] reductase I: DND132_2290.
(25) Tetradecanoyl-[acp] + Malonyl-[acyl-carrier protein] => 3-Oxohexadecanoyl-[acp]. Tetradecanoyl-[acp] + Malonyl-[acyl-carrier protein] <=> 3-Oxohexadecanoyl-[acp] + CO2 + Acyl-carrier protein (R04968, EC 2.3.1.179). Catalysed by 3-oxoacyl-[acyl-carrier-protein] synthase II: DND132_1654.
(26) 3-Oxohexadecanoyl-[acp] => (3R)-3-Hydroxypalmitoyl-[acyl-carrier protein]. (3R)-3-Hydroxypalmitoyl-[acyl-carrier protein] + NADP+ <=> 3-Oxohexadecanoyl-[acp] + NADPH + H+ (R04543, EC 1.1.1.100). Catalysed by 3-oxoacyl-[acyl-carrier protein] reductase: DND132_1656.
(27) (3R)-3-Hydroxypalmitoyl-[acyl-carrier protein] => trans-Hexadec-2-enoyl-[acp]. (3R)-3-Hydroxypalmitoyl-[acyl-carrier protein] <=> trans-Hexadec-2-enoyl-[acp] + H2O (R04544, EC 4.2.1.59). Catalysed by 3-hydroxyacyl-[acyl-carrier-protein] dehydratase: DND132_0624.
(28) trans-Hexadec-2-enoyl-[acp] => Hexadecanoyl-[acp]. Hexadecanoyl-[acp] + NAD+ <=> trans-Hexadec-2-enoyl-[acp] + NADH + H+ (R04969, EC 1.3.1.9). Catalysed by enoyl-[acyl-carrier protein] reductase I: DND132_2290. Alternatively: Hexadecanoyl-[acp] + NADP+ <=> trans-Hexadec-2-enoyl-[acp] + NADPH + H+ (R04970, EC 1.3.1.10). Catalysed by enoyl-[acyl-carrier protein] reductase I: DND132_2290.

## Fatty acid biosynthesis, initiation (module M00082, partly present)
(1) Acetyl-CoA => Malonyl-CoA. ATP + Acetyl-CoA + HCO3- <=> ADP + Orthophosphate + Malonyl-CoA (R00742, EC 6.4.1.2). Catalysed by acetyl-CoA carboxylase, biotin carboxylase subunit: DND132_0133; acetyl-CoA carboxylase carboxyl transferase subunit alpha: DND132_0134, DND132_0570.
(2) Malonyl-CoA => Malonyl-[acyl-carrier protein]. Malonyl-CoA + Acyl-carrier protein <=> CoA + Malonyl-[acyl-carrier protein] (R01626, EC 2.3.1.39). Catalysed by [acyl-carrier-protein] S-malonyltransferase: DND132_1911.
(3) From the substrate of step 1: Acetyl-CoA => Acetyl-[acyl-carrier protein]. Reaction R01624.
(4) Acetyl-[acyl-carrier protein] + Malonyl-[acyl-carrier protein] => Acetoacetyl-[acp]. Reaction R04355 (DND132_1654), as in step 1 of module M00083.
* Alternative to steps 3-4: Acetyl-CoA + Malonyl-[acyl-carrier protein] => Acetoacetyl-[acp]. Acetyl-CoA + Malonyl-[acyl-carrier protein] <=> Acetoacetyl-[acp] + CoA + CO2 (R10707, EC 2.3.1.180). Catalysed by 3-oxoacyl-[acyl-carrier-protein] synthase III: DND132_0190, DND132_1657.

## Further reactions
* Hexadecanoic acid => Palmitoyl-CoA. ATP + Hexadecanoic acid + CoA <=> AMP + Palmitoyl-CoA + Diphosphate (R01280, EC 6.2.1.3). Catalysed by long-chain-fatty-acid---CoA ligase: DND132_1048, DND132_1710, DND132_2822.
* Hexadecanoyl-[acp] => 3-Oxostearoyl-[acp]. Hexadecanoyl-[acp] + Malonyl-[acyl-carrier protein] <=> 3-Oxostearoyl-[acp] + Acyl-carrier protein + CO2 (R07762, EC 2.3.1.179). Catalysed by 3-oxoacyl-[acyl-carrier-protein] synthase II: DND132_1654.
* 3-Oxostearoyl-[acp] => (3R)-3-Hydroxyoctadecanoyl-[acyl-carrier protein]. 3-Oxostearoyl-[acp] + NADPH + H+ <=> (3R)-3-Hydroxyoctadecanoyl-[acyl-carrier protein] + NADP+ (R07763, EC 1.1.1.100). Catalysed by 3-oxoacyl-[acyl-carrier protein] reductase: DND132_1656.
* (3R)-3-Hydroxyoctadecanoyl-[acyl-carrier protein] => (2E)-Octadecenoyl-[acp]. (3R)-3-Hydroxyoctadecanoyl-[acyl-carrier protein] <=> (2E)-Octadecenoyl-[acp] + H2O (R07764, EC 2.3.1.-, 4.2.1.-). Catalysed by 3-hydroxyacyl-[acyl-carrier-protein] dehydratase: DND132_0624.
* (2E)-Octadecenoyl-[acp] => Octadecanoyl-[acyl-carrier protein]. (2E)-Octadecenoyl-[acp] + NADH + H+ <=> Octadecanoyl-[acyl-carrier protein] + NAD+ (R07765, EC 1.3.1.9). Catalysed by enoyl-[acyl-carrier protein] reductase I: DND132_2290.

## Modules complete in this genome
* beta-Oxidation, acyl-CoA synthesis (M00086)
* Fatty acid biosynthesis, elongation (M00083)
